One subsystem of Pseudomonas_aeruginosa_F9670_SEED_model (liaochen1988/Source_code_for_Pseudomonas_Metabolomics_Paper), a genome-scale metabolic model of Pseudomonas aeruginosa: 13 reactions and 8 genes.
The model file names no subsystems; reactions are grouped by the subsystem or pathway that their identifiers have in BiGG, VMH, KEGG or MetaCyc, so a group may be only a fragment of its pathway.

reaction | equation | compartment | EC | gene rule | PMID
dimethyallyl diphosphate:NADP+ oxidoreductase | NADPH + H+ + 1-Hydroxy-2-methyl-2-butenyl 4-diphosphate -> H2O + NADP + DMAPP | cytosol_0 | 1.17.1.2 | fig|287.6615.peg.5370 | -
Dimethylallyl-diphosphate:isopentenyl-diphosphate | Isopentenyldiphosphate + DMAPP -> PPi + H+ + Geranyldiphosphate | cytosol_0 | 2.5.1.1 | fig|287.6615.peg.958 and unknown genes | -
Geranyl-diphosphate:isopentenyl-diphosphate geranyltrans-transferase | Isopentenyldiphosphate + Geranyldiphosphate -> PPi + H+ + Farnesyldiphosphate | cytosol_0 | 2.5.1.10 | (fig|287.6615.peg.958 and unknown genes or fig|287.6615.peg.958 | -
Undecaprenyl diphosphate synthase | 8 Isopentenyldiphosphate + Farnesyldiphosphate <-> 8 PPi + 8 H+ + Bactoprenyl diphosphate | cytosol_0 | 2.5.1.31 | fig|287.6615.peg.1377 | -
2E 6E farnesyl diphosphate isopentenyl diphosphate farnesyltranstransferase adding 3 isopentenyl units | 3 Isopentenyldiphosphate + Farnesyldiphosphate -> all-trans-Hexaprenyl diphosphate + 3 PPi + 3 H+ | cytosol_0 | 2.5.1.83 | unknown gene | -
1-Deoxy-D-xylulose-5-phosphate isomeroreductase | NADP + 2-C-methyl-D-erythritol4-phosphate <-> NADPH + H+ + 1-deoxy-D-xylulose5-phosphate | cytosol_0 | 1.1.1.267 | fig|287.6615.peg.1379 | -
1-hydroxy-2-methyl-2-(E)-butenyl 4-diphosphate reductase (dmpp) | NADH + H+ + 1-Hydroxy-2-methyl-2-butenyl 4-diphosphate -> H2O + NAD + DMAPP | cytosol_0 | 1.17.1.2 | fig|287.6615.peg.5370 | -
ATP:(R)-mevalonate 5-phosphotransferase | ATP + Mevalonic acid <-> ADP + H+ + 5-phosphomevalonate | cytosol_0 | 2.7.1.36 | fig|287.6615.peg.2905 | -
isopentenyl diphosphate NAD oxidoreductase | NADH + H+ + 1-Hydroxy-2-methyl-2-butenyl 4-diphosphate -> H2O + NAD + Isopentenyldiphosphate | cytosol_0 | 1.17.1.2 | fig|287.6615.peg.5370 | -
CTP: 2-C-Methyl-D-erythritol 4-phosphate cytidylyltransferase | CTP + 2-C-methyl-D-erythritol4-phosphate <-> PPi + 4--cytidine5-diphospho-2-C-methyl-D-erythritol | cytosol_0 | 2.7.7.60 | fig|287.6615.peg.1396 | -
ATP 4 Cytidine 5 diphospho 2 C methyl D erythritol 2 phosphotransferase | ATP + 4--cytidine5-diphospho-2-C-methyl-D-erythritol <-> ADP + H+ + 2-phospho-4--cytidine5-diphospho-2-C-methyl-D-erythritol | cytosol_0 | 2.7.1.148 | fig|287.6615.peg.5493 | -
2 Phospho 4 cytidine 5 diphospho 2 C methyl D erythritol CMP lyase cyclizing | 2-phospho-4--cytidine5-diphospho-2-C-methyl-D-erythritol <-> CMP + 2-C-methyl-D-erythritol2-4-cyclodiphosphate | cytosol_0 | 4.6.1.12 | fig|287.6615.peg.1402 | -
isopentenyl-diphosphate:NAD(P)+ oxidoreductase | NADPH + H+ + 1-Hydroxy-2-methyl-2-butenyl 4-diphosphate -> H2O + NADP + Isopentenyldiphosphate | cytosol_0 | 1.17.1.2 | fig|287.6615.peg.5370 | -

Genes: fig|287.6615.peg.5370, fig|287.6615.peg.1379, fig|287.6615.peg.1402, fig|287.6615.peg.5493, fig|287.6615.peg.2905, fig|287.6615.peg.1396, fig|287.6615.peg.958, fig|287.6615.peg.1377

Subsystem: Terpenoid backbone biosynthesis